Terpenoid backbone biosynthesis in Kingella denitrificans isolate GC77
Subsystem of AGORA2 Kingella denitrificans isolate GC77, a genome-scale metabolic model of Kingella denitrificans isolate GC77, version 2.01. It holds 18 reactions and 11 genes.
Reactions are grouped by the subsystem they have in other AGORA2 strains.

1. 1-deoxy-D-xylulose 5-phosphate synthase (DXPS), EC 4.1.3.37
   Glyceraldehyde 3-phosphate + H+ + Pyruvate -> CO2 + 1-deoxy-D-xylulose 5-phosphate  (cytoplasm)
   Genes: CJZ77_RS04425
   MetaNetX MNXR55306

2. 1-deoxy-D-xylulose reductoisomerase, reversible (DXPRIr), EC 1.1.1.267
   1-deoxy-D-xylulose 5-phosphate + H+ + NADPH <-> 2-C-methyl-D-erythritol 4-phosphate + NADP+  (cytoplasm)
   Genes: CJZ77_RS09975
   MetaNetX MNXR1818

3. 2-C-methyl-D-erythritol 4-phosphate cytidylyltransferase (MEPCT), EC 2.7.7.60
   2-C-methyl-D-erythritol 4-phosphate + CTP + H+ -> 4-(cytidine 5-diphospho)-2-C-methyl-D-erythritol + Diphosphate  (cytoplasm)
   Genes: CJZ77_RS05600
   MetaNetX MNXR69431

4. 4-(cytidine 5-diphospho)-2-C-methyl-D-erythritol kinase (CDPMEK), EC 2.7.1.148
   4-(cytidine 5-diphospho)-2-C-methyl-D-erythritol + ATP -> 2-phospho-4-(cytidine 5-diphospho)-2-C-methyl-D-erythritol + ADP + H+  (cytoplasm)
   Genes: CJZ77_RS04075
   MetaNetX MNXR1102

5. 2-C-methyl-D-erythritol 2,4-cyclodiphosphate synthase (MECDPS), EC 4.6.1.12
   2-phospho-4-(cytidine 5-diphospho)-2-C-methyl-D-erythritol -> 2-C-methyl-D-erythritol 2,4-cyclodiphosphate + CMP  (cytoplasm)
   Genes: CJZ77_RS05300
   MetaNetX MNXR3474

6. 2C-methyl-D-erythritol 2,4 cyclodiphosphate dehydratase (MECDPDH2), EC 1.17.7.1
   2-C-methyl-D-erythritol 2,4-cyclodiphosphate + NADH -> 1-hydroxy-2-methyl-2-(E)-butenyl 4-diphosphate + H2O + NAD+  (cytoplasm)
   Genes: CJZ77_RS01170
   MetaNetX MNXR55700

7. 1-hydroxy-2-methyl-2-(E)-butenyl 4-diphosphate reductase (dmpp) (DMPPS), EC 1.17.1.2
   1-hydroxy-2-methyl-2-(E)-butenyl 4-diphosphate + H+ + NADH -> Dimethylallyl diphosphate + H2O + NAD+  (cytoplasm)
   Genes: CJZ77_RS04830
   MetaNetX MNXR68731

8. 4-hydroxy-3-methylbut-2-enyl diphosphate reductase (NADP), reversible (DMPPS2r), EC 1.17.1.2
   1-hydroxy-2-methyl-2-(E)-butenyl 4-diphosphate + H+ + NADPH <-> Dimethylallyl diphosphate + H2O + NADP+  (cytoplasm)
   Genes: CJZ77_RS04830
   MetaNetX MNXR71767

9. 1-hydroxy-2-methyl-2-(E)-butenyl 4-diphosphate reductase (ipdp) (IPDPS), EC 1.17.1.2
   1-hydroxy-2-methyl-2-(E)-butenyl 4-diphosphate + H+ + NADH -> H2O + Isopentenyl diphosphate + NAD+  (cytoplasm)
   Genes: CJZ77_RS04830
   MetaNetX MNXR55660

10. geranylgeranyltranstransferase (GGTT), EC 2.5.1.81
   2-trans,6-trans,10-trans-geranylgeranyl diphosphate(3-) + Isopentenyl diphosphate -> all-trans-Pentaprenyl diphosphate + Diphosphate  (cytoplasm)
   Genes: CJZ77_RS08695
   MetaNetX MNXR71442

11. trans-pentaprenyltranstransferase (PPTT), EC 2.5.1.90
   Isopentenyl diphosphate + all-trans-Pentaprenyl diphosphate -> all-trans-Hexaprenyl diphosphate + Diphosphate  (cytoplasm)
   Genes: CJZ77_RS08695
   MetaNetX MNXR74519

12. trans-hexaprenyltranstransferase (HEXTT), EC 2.5.1.30
   all-trans-Hexaprenyl diphosphate + Isopentenyl diphosphate -> all-trans-Heptaprenyl diphosphate + Diphosphate  (cytoplasm)
   Genes: CJZ77_RS08695
   MetaNetX MNXR69238

13. all-trans-Heptaprenyltransferase (HETT), EC 2.5.1.90
   all-trans-Heptaprenyl diphosphate + Isopentenyl diphosphate -> all-trans-Octaprenyl diphosphate + Diphosphate  (cytoplasm)
   Genes: CJZ77_RS08695
   MetaNetX MNXR74518

14. isopentenyl-diphosphateNAD(P)+ oxidoreductase (IPDPS2), EC 1.17.1.2
   1-hydroxy-2-methyl-2-(E)-butenyl 4-diphosphate + H+ + NADPH -> H2O + Isopentenyl diphosphate + NADP+  (cytoplasm)
   Genes: CJZ77_RS04830
   MetaNetX MNXR57060

15. geranylgeranyltransferase (GGT), EC 2.5.1.32
   2 2-trans,6-trans,10-trans-geranylgeranyl diphosphate(3-) <-> Prephytoene diphosphate + Diphosphate  (cytoplasm)
   Genes: CJZ77_RS08000 or CJZ77_RS02005
   MetaNetX MNXR71200

16. geranylgeranyltransferase (PPHTDK), EC 2.5.1.32
   Prephytoene diphosphate <-> Phytoene + Diphosphate  (cytoplasm)
   Genes: CJZ77_RS08000 or CJZ77_RS02005
   MetaNetX MNXR8603

17. geranylgeranyltransferase (PPHTDT), EC 2.5.1.32
   Prephytoene diphosphate <-> 15-cis-Phytoene + Diphosphate  (cytoplasm)
   Genes: CJZ77_RS08000 or CJZ77_RS02005
   MetaNetX MNXR15602

18. solanesyl-diphosphate:4-hydroxybenzoate nonaprenyltransferase (SDPNPT)
   4-hydroxybenzoate + all-trans-Nonaprenyl diphosphate; solanesyl diphosphate <-> Nonaprenyl-4-hydroxybenzoate + Diphosphate  (cytoplasm)
   Genes: CJZ77_RS07625